# Oxidative phosphorylation - Bacillus thuringiensis YWC2-8
KEGG pathway bthy00190
Organism: Bacillus thuringiensis YWC2-8 (Prokaryotes > Bacteria > Bacilli > Bacillus)
The steps and any description are KEGG's general ones. This genome's genes are matched to them by orthology.
Only part of this genome's gene assignments is listed here.
Class: Metabolism > Energy metabolism

[Reactions]
  Succinate + Quinone => Fumarate + Hydroquinone. Quinone + Succinate <=> Hydroquinone + Fumarate (R02164, EC 1.3.5.1). Catalysed by succinate dehydrogenase flavoprotein subunit: sdhA (AQ980_07310); succinate dehydrogenase iron-sulfur subunit: sdhB (AQ980_07315); succinate dehydrogenase cytochrome b subunit: AQ980_07305.
  Ubiquinone + NADH + H+ => Ubiquinol + NAD+. Ubiquinone + NADH + H+ + 4 H+ <=> Ubiquinol + NAD+ + 4 H+ (R11945, EC 7.1.1.2). Catalysed by NADH-quinone oxidoreductase subunit A: AQ980_02825; NADH-quinone oxidoreductase subunit H: AQ980_02845; NADH-quinone oxidoreductase subunit K: AQ980_02860.

[Other genes on the map]
  AQ980_03205: hypothetical protein [K00426; EC 7.1.1.7]
  AQ980_10025: cytochrome C oxidase assembly protein [K00426; EC 7.1.1.7]
  AQ980_02775: ATP synthase F0F1 subunit C [K02110]
  AQ980_02805: ATP synthase F0F1 subunit epsilon [K02114]
  AQ980_10215: cytochrome B6 [K02277; EC 7.1.1.9]

[Modules complete in this genome]
  Cytochrome c oxidase, prokaryotes (M00155)
  F-type ATPase, prokaryotes and chloroplasts (M00157)
